One subsystem of Mus musculus (SchroederLabWSU/ecMMU1868-TPS), a genome-scale metabolic model of Mus musculus: 7 reactions and 6 genes.

- CoA [extracellular] + H2O [extracellular] + 0.915963 prot_standard [cytoplasm] => Dephospho Coenzyme A [extracellular] + Orthophosphate [extracellular]. Lysosomal Acid Phosphorylase (CoA), no gene assigned.
- CoA [lysosome] + H2O [lysosome] + 0.0254192 prot_A0A5F8MPS7 [cytoplasm] => Dephospho Coenzyme A [lysosome] + Orthophosphate [lysosome]. Lysosomal acid phosphorylase (CoA), encoded by Acp2.
- CoA [lysosome] + H2O [lysosome] + 10.1197 prot_Q8CE08 [cytoplasm] => Dephospho Coenzyme A [lysosome] + Orthophosphate [lysosome]. Lysosomal acid phosphorylase (CoA), encoded by Acp3.
- CoA [lysosome] + H2O [lysosome] + 0.0244081 prot_Q8BP40 [cytoplasm] => Dephospho Coenzyme A [lysosome] + Orthophosphate [lysosome]. Lysosomal acid phosphorylase (CoA), encoded by Acp6.
- CoA [lysosome] + H2O [lysosome] + 0.0188638 prot_Q05117 [cytoplasm] => Dephospho Coenzyme A [lysosome] + Orthophosphate [lysosome]. Lysosomal acid phosphorylase (CoA), encoded by Acp5.
- H2O + Pantetheine 4-Phosphate + 0.915963 prot_standard => Orthophosphate + Pantetheine in the cytoplasm. Phosphatase (pan4p) (EC 3.1.3.-), no gene assigned.
- H2O + 4.4948 prot_Q2T9H5 + 2.93965 prot_Q3UEK0 + Pantetheine => Cysteamine + (R)-Pantothenate in the cytoplasm. Hydrolase Class   RXN R02973 (EC 3.5.1.92), encoded by Vnn3 and Vnn1.

Genes: Acp2, Acp3, Acp6, Acp5, Vnn3, Vnn1

Subsystem: CoA catabolism